Cardiolipin Biosynthesis CL(13:0/15:0/15:0/21:0) (SMP0303876)

Organism: Mus musculus
Category: Metabolite Pathway / Metabolic

Summary
Cardiolipin (CL) is an important component of the inner mitochondrial membrane where it constitutes about 20% of the total lipid composition. It is essential for the optimal function of numerous enzymes that are involved in mitochondrial energy metabolism (Wikipedia). Cardiolipin biosynthesis occurs mainly in the mitochondria, but there also exists an alternative synthesis route for CDP-diacylglycerol that takes place in the endoplasmic reticulum. This second route may supplement this pathway. All membrane-localized enzymes are coloured dark green in the image. First, dihydroxyacetone phosphate (or glycerone phosphate) from glycolysis is used by the cytosolic enzyme glycerol-3-phosphate dehydrogenase [NAD(+)] to synthesize sn-glycerol 3-phosphate. Second, the mitochondrial outer membrane enzyme glycerol-3-phosphate acyltransferase esterifies an acyl-group to the sn-1 position of sn-glycerol 3-phosphate to form 1-acyl-sn-glycerol 3-phosphate (lysophosphatidic acid or LPA). Third, the enzyme 1-acyl-sn-glycerol-3-phosphate acyltransferase converts LPA into phosphatidic acid (PA or 1,2-diacyl-sn-glycerol 3-phosphate) by esterifying an acyl-group to the sn-2 position of the glycerol backbone. PA is then transferred to the inner mitochondrial membrane to continue cardiolipin synthesis. Fourth, magnesium-dependent phosphatidate cytidylyltransferase catalyzes the conversion of PA into CDP-diacylglycerol. Fifth, CDP-diacylglycerol--glycerol-3-phosphate 3-phosphatidyltransferase synthesizes phosphatidylglycerophosphate (PGP). Sixth, phosphatidylglycerophosphatase and protein-tyrosine phosphatase dephosphorylates PGP to form phosphatidylglycerol (PG). Last, cardiolipin synthase catalyzes the synthesis of cardiolipin by transferring a phosphatidyl group from a second CDP-diacylglycerol to PG. It requires a divalent metal cation cofactor.

Proteins
Glycerol-3-phosphate dehydrogenase [NAD(+)], cytoplasmic (Gpd1, P13707); Glycerol-3-phosphate dehydrogenase [NAD(+)], cytoplasmic (Gpd1, Q5DTS5); 1-Acyl-sn-glycerol-3-phosphate acyltransferase epsilon (Agpat5, Q9D1E8); 1-acyl-sn-glycerol-3-phosphate acyltransferase epsilon (Agpat5, Q8CGN6); Phosphatidate cytidylyltransferase 2 (Cds2, Q99L43); Phosphatidate cytidylyltransferase 2 (Cds2, Q6NSU1); CDP-diacylglycerol--glycerol-3-phosphate 3-phosphatidyltransferase, mitochondrial (Pgs1, Q8BHF7); CDP-diacylglycerol--glycerol-3-phosphate 3-phosphatidyltransferase, mitochondrial (Pgs1, Q8R4R7); Phosphatidylglycerophosphatase and protein-tyrosine phosphatase 1 (Ptpmt1, Q66GT5); Phosphatidylglycerophosphatase and protein-tyrosine phosphatase 1 (Ptpmt1, Q9D622); Glycerol-3-phosphate acyltransferase; Cardiolipin synthase

Genes in the diagram
Gpam, Crls1

Metabolites
Coenzyme A; Cytidine monophosphate; Cytidine triphosphate; Dihydroxyacetone phosphate; Glycerol 3-phosphate; Hydrogen Ion; NAD; NADH; Pentadecanoyl-CoA; PG(16:0/16:0); Phosphate; Pyrophosphate; Tridecanoyl-CoA; Water

Reactions among these elements
1. Dihydroxyacetone phosphate + NADH => Glycerol 3-phosphate + NAD; enzyme: Glycerol-3-phosphate dehydrogenase [NAD(+)], cytoplasmic (Gpd1)

References
PMID 3027100, PMID 3755721, PMID 3015943, PMID 1721057, PMID 16682971, PMID 16141072